# Cardiolipin Biosynthesis CL(i-13:0/14:0/24:0/24:0) (SMP0231438, PW233181)

Organism: Homo sapiens
Category: Metabolite Pathway / Metabolic

## Description
Cardiolipin (CL) is an important component of the inner mitochondrial membrane where it constitutes about 20% of the total lipid composition. It is essential for the optimal function of numerous enzymes that are involved in mitochondrial energy metabolism (Wikipedia). Cardiolipin biosynthesis occurs mainly in the mitochondria, but there also exists an alternative synthesis route for CDP-diacylglycerol that takes place in the endoplasmic reticulum. This second route may supplement this pathway. All membrane-localized enzymes are coloured dark green in the image. First, dihydroxyacetone phosphate (or glycerone phosphate) from glycolysis is used by the cytosolic enzyme glycerol-3-phosphate dehydrogenase [NAD(+)] to synthesize sn-glycerol 3-phosphate. Second, the mitochondrial outer membrane enzyme glycerol-3-phosphate acyltransferase esterifies an acyl-group to the sn-1 position of sn-glycerol 3-phosphate to form 1-acyl-sn-glycerol 3-phosphate (lysophosphatidic acid or LPA). Third, the enzyme 1-acyl-sn-glycerol-3-phosphate acyltransferase converts LPA into phosphatidic acid (PA or 1,2-diacyl-sn-glycerol 3-phosphate) by esterifying an acyl-group to the sn-2 position of the glycerol backbone. PA is then transferred to the inner mitochondrial membrane to continue cardiolipin synthesis. Fourth, magnesium-dependent phosphatidate cytidylyltransferase catalyzes the conversion of PA into CDP-diacylglycerol. Fifth, CDP-diacylglycerol--glycerol-3-phosphate 3-phosphatidyltransferase synthesizes phosphatidylglycerophosphate (PGP). Sixth, phosphatidylglycerophosphatase and protein-tyrosine phosphatase dephosphorylates PGP to form phosphatidylglycerol (PG). Last, cardiolipin synthase catalyzes the synthesis of cardiolipin by transferring a phosphatidyl group from a second CDP-diacylglycerol to PG. It requires a divalent metal cation cofactor.

## Reactions among these elements
1. Dihydroxyacetone phosphate + NADH => Glycerol 3-phosphate + NAD; enzyme: Glycerol-3-phosphate dehydrogenase [NAD(+)], cytoplasmic (GPD1)
2. Isotridecanoyl-CoA + Glycerol 3-phosphate => Coenzyme A + LysoPA(i-13:0/0:0); enzyme: Glycerol-3-phosphate acyltransferase (GPAM)

## Proteins
Glycerol-3-phosphate dehydrogenase [NAD(+)], cytoplasmic (GPD1, P21695); 1-Acyl-sn-glycerol-3-phosphate acyltransferase epsilon (AGPAT5, Q9NUQ2); Phosphatidate cytidylyltransferase 2 (CDS2, O95674); CDP-diacylglycerol--glycerol-3-phosphate 3-phosphatidyltransferase, mitochondrial (PGS1, Q32NB8); Phosphatidylglycerophosphatase and protein-tyrosine phosphatase 1 (PTPMT1, Q8WUK0); Cardiolipin synthase (CRLS1, Q9UJA2); Glycerol-3-phosphate acyltransferase

## Genes in the diagram
GPAM

## Metabolites
CDP-DG(24:0/24:0); Coenzyme A; Cytidine monophosphate; Cytidine triphosphate; Dihydroxyacetone phosphate; Glycerol 3-phosphate; Hydrogen Ion; Isotridecanoyl-CoA; LysoPA(i-13:0/0:0); NAD; NADH; PG(16:0/16:0); Phosphate; Pyrophosphate; Tetradecanoyl-CoA ; Water

## References
PMID 16678169, PMID 21173190, PMID 22409430, PMID 18238778, PMID 16460752, PMID 24549054, PMID 7772607, PMID 14702039, PMID 17974005